Reactions with no subsystem in Latilactobacillus curvatus (part 2 of 2)
Subsystem of Lactobacillus curvatus strain RI-193 (Tjmoutinho/Lactobacillus), a genome-scale metabolic model of Latilactobacillus curvatus. It holds 228 reactions and 173 genes.

109. Secondary_alcohol:NAD+ oxidoreductase, EC 1.1.1.1
   NAD + Secondary alcohol <-> NADH + H+ + Ketone  (cytosol)
   Genes: 28038__SBML_DOT#SBML_DOT__peg_._1262 or 28038__SBML_DOT#SBML_DOT__peg_._151 or 28038__SBML_DOT#SBML_DOT__peg_._1723

110. Protein biosynthesis
   -> Protein biosynthesis  (cytosol)
   Genes: (28038__SBML_DOT#SBML_DOT__peg_._1122 or 28038__SBML_DOT#SBML_DOT__peg_._301) and (28038__SBML_DOT#SBML_DOT__peg_._1715 or 28038__SBML_DOT#SBML_DOT__peg_._262) and 28038__SBML_DOT#SBML_DOT__peg_._10 and 28038__SBML_DOT#SBML_DOT__peg_._1078 and 28038__SBML_DOT#SBML_DOT__peg_._1090 and 28038__SBML_DOT#SBML_DOT__peg_._1113 and 28038__SBML_DOT#SBML_DOT__peg_._1117 and 28038__SBML_DOT#SBML_DOT__peg_._1170 and 28038__SBML_DOT#SBML_DOT__peg_._1260 and 28038__SBML_DOT#SBML_DOT__peg_._143 and 28038__SBML_DOT#SBML_DOT__peg_._1437 and 28038__SBML_DOT#SBML_DOT__peg_._1509 and 28038__SBML_DOT#SBML_DOT__peg_._1519 and 28038__SBML_DOT#SBML_DOT__peg_._1524 and 28038__SBML_DOT#SBML_DOT__peg_._1536 and 28038__SBML_DOT#SBML_DOT__peg_._1550 and 28038__SBML_DOT#SBML_DOT__peg_._1613 and 28038__SBML_DOT#SBML_DOT__peg_._178 and 28038__SBML_DOT#SBML_DOT__peg_._1862 and 28038__SBML_DOT#SBML_DOT__peg_._1863 and 28038__SBML_DOT#SBML_DOT__peg_._206 and 28038__SBML_DOT#SBML_DOT__peg_._212 and 28038__SBML_DOT#SBML_DOT__peg_._231 and 28038__SBML_DOT#SBML_DOT__peg_._238 and 28038__SBML_DOT#SBML_DOT__peg_._241 and 28038__SBML_DOT#SBML_DOT__peg_._242 and 28038__SBML_DOT#SBML_DOT__peg_._261 and 28038__SBML_DOT#SBML_DOT__peg_._28 and 28038__SBML_DOT#SBML_DOT__peg_._35 and 28038__SBML_DOT#SBML_DOT__peg_._371 and 28038__SBML_DOT#SBML_DOT__peg_._437 and 28038__SBML_DOT#SBML_DOT__peg_._442 and 28038__SBML_DOT#SBML_DOT__peg_._52 and 28038__SBML_DOT#SBML_DOT__peg_._521 and 28038__SBML_DOT#SBML_DOT__peg_._54 and 28038__SBML_DOT#SBML_DOT__peg_._587 and 28038__SBML_DOT#SBML_DOT__peg_._588 and 28038__SBML_DOT#SBML_DOT__peg_._6 and 28038__SBML_DOT#SBML_DOT__peg_._639 and 28038__SBML_DOT#SBML_DOT__peg_._640 and 28038__SBML_DOT#SBML_DOT__peg_._644 and 28038__SBML_DOT#SBML_DOT__peg_._645 and 28038__SBML_DOT#SBML_DOT__peg_._646 and 28038__SBML_DOT#SBML_DOT__peg_._647 and 28038__SBML_DOT#SBML_DOT__peg_._648 and 28038__SBML_DOT#SBML_DOT__peg_._649 and 28038__SBML_DOT#SBML_DOT__peg_._650 and 28038__SBML_DOT#SBML_DOT__peg_._651 and 28038__SBML_DOT#SBML_DOT__peg_._652 and 28038__SBML_DOT#SBML_DOT__peg_._653 and 28038__SBML_DOT#SBML_DOT__peg_._654 and 28038__SBML_DOT#SBML_DOT__peg_._655 and 28038__SBML_DOT#SBML_DOT__peg_._656 and 28038__SBML_DOT#SBML_DOT__peg_._657 and 28038__SBML_DOT#SBML_DOT__peg_._658 and 28038__SBML_DOT#SBML_DOT__peg_._659 and 28038__SBML_DOT#SBML_DOT__peg_._660 and 28038__SBML_DOT#SBML_DOT__peg_._661 and 28038__SBML_DOT#SBML_DOT__peg_._662 and 28038__SBML_DOT#SBML_DOT__peg_._663 and 28038__SBML_DOT#SBML_DOT__peg_._667 and 28038__SBML_DOT#SBML_DOT__peg_._668 and 28038__SBML_DOT#SBML_DOT__peg_._670 and 28038__SBML_DOT#SBML_DOT__peg_._676 and 28038__SBML_DOT#SBML_DOT__peg_._677 and 28038__SBML_DOT#SBML_DOT__peg_._732 and 28038__SBML_DOT#SBML_DOT__peg_._740 and 28038__SBML_DOT#SBML_DOT__peg_._742 and 28038__SBML_DOT#SBML_DOT__peg_._744 and 28038__SBML_DOT#SBML_DOT__peg_._887 and 28038__SBML_DOT#SBML_DOT__peg_._888 and 28038__SBML_DOT#SBML_DOT__peg_._895 and 28038__SBML_DOT#SBML_DOT__peg_._905

111. CDP-diacylglycerol synthetase (n-C16:1), EC 2.7.7.41
   CTP + 1,2-dihexadec-9-enoyl-sn-glycerol 3-phosphate <-> PPi + H+ + CDP-1,2-dihexadec-9-enoylglycerol  (cytosol)
   Genes: 28038__SBML_DOT#SBML_DOT__peg_._378

112. rxn06752, EC 3.2.1.18
   H2O + GM2 <-> Neu5Ac + GA2  (cytosol)
   Genes: 28038__SBML_DOT#SBML_DOT__peg_._1240 or 28038__SBML_DOT#SBML_DOT__peg_._1388

113. rxn06394, EC 3.2.1.18
   Neu5Ac + LacCer <-> H2O + GM3  (cytosol)
   Genes: 28038__SBML_DOT#SBML_DOT__peg_._1240 or 28038__SBML_DOT#SBML_DOT__peg_._1388

114. rxn03467, EC 3.2.1.18
   H2O + GT1b <-> Neu5Ac + GD1b  (cytosol)
   Genes: 28038__SBML_DOT#SBML_DOT__peg_._1240 or 28038__SBML_DOT#SBML_DOT__peg_._1388

115. rxn06760, EC 3.2.1.18
   Neu5Ac + GM1 <-> H2O + GD1a  (cytosol)
   Genes: 28038__SBML_DOT#SBML_DOT__peg_._1240 or 28038__SBML_DOT#SBML_DOT__peg_._1388

116. rxn03185, EC 2.4.99.8
   CMP-N-acetylneuraminate + GD1a <-> CMP + H+ + GT1b  (cytosol)
   Genes: 28038__SBML_DOT#SBML_DOT__peg_._45

117. rxn06759, EC 2.4.99.8
   CMP-N-acetylneuraminate + GM1 <-> CMP + H+ + GD1b  (cytosol)
   Genes: 28038__SBML_DOT#SBML_DOT__peg_._45

118. anteisopentadecanoyl-phosphatidate cytidylyltransferase, EC 2.7.7.41
   CTP + 1,2-dianteisopentadecanoyl-sn-glycerol 3-phosphate <-> PPi + H+ + CDP-1,2-dianteisopentadecanoylglycerol  (cytosol)
   Genes: 28038__SBML_DOT#SBML_DOT__peg_._378

119. palmitoyl-lipoteichoic acid synthesis (n=24), unlinked, D-alanine substituted
   24 ATP + 24 D-Alanine + Palmitoyllipoteichoic acid (n=24), linked, unsubstituted -> 24 PPi + 24 AMP + 48 H+ + Palmitoyllipoteichoic acid (n=24), linked, D-alanine substituted  (cytosol)
   Genes: 28038__SBML_DOT#SBML_DOT__peg_._710

120. isohexadecanoyl-lipoteichoic acid synthesis (n=24), unlinked, D-alanine substituted
   24 ATP + 24 D-Alanine + Isohexadecanoyllipoteichoic acid (n=24), linked, unsubstituted -> 24 PPi + 24 AMP + 48 H+ + Isohexadecanoyllipoteichoic acid (n=24), linked, D-alanine substituted  (cytosol)
   Genes: 28038__SBML_DOT#SBML_DOT__peg_._710

121. UDPglucosamine 4-epimerase, EC 5.1.3.16
   UDP-glucosamine <-> UDP-galactosamine  (cytosol)
   Genes: 28038__SBML_DOT#SBML_DOT__peg_._354 or 28038__SBML_DOT#SBML_DOT__peg_._517

122. Arbutin 6-phosphate glucohydrolase, EC 3.2.1.86
   H2O + Arbutin-6P <-> D-glucose-6-phosphate + Quinol  (cytosol)
   Genes: 28038__SBML_DOT#SBML_DOT__peg_._1256 or 28038__SBML_DOT#SBML_DOT__peg_._1877 or 28038__SBML_DOT#SBML_DOT__peg_._387 or 28038__SBML_DOT#SBML_DOT__peg_._680 or 28038__SBML_DOT#SBML_DOT__peg_._681 or 28038__SBML_DOT#SBML_DOT__peg_._849 or 28038__SBML_DOT#SBML_DOT__peg_._853

123. D-glucose-6-phosphate aldose-ketose-isomerase, EC 5.3.1.9
   D-glucose-6-phosphate <-> D-fructose-6-phosphate  (cytosol)
   Genes: 28038__SBML_DOT#SBML_DOT__peg_._1446

124. ITP:D-fructose-6-phosphate 1-phosphotransferase, EC 2.7.1.11
   ITP + D-fructose-6-phosphate <-> H+ + IDP + D-fructose-1,6-bisphosphate  (cytosol)
   Genes: 28038__SBML_DOT#SBML_DOT__peg_._1203

125. UTP:D-fructose-6-phosphate 1-phosphotransferase, EC 2.7.1.11
   UTP + D-fructose-6-phosphate <-> UDP + H+ + D-fructose-1,6-bisphosphate  (cytosol)
   Genes: 28038__SBML_DOT#SBML_DOT__peg_._1203

126. ADP:D-fructose-6-phosphate 1-phosphotransferase, EC 2.7.1.146
   ADP + D-fructose-6-phosphate <-> AMP + 2 H+ + D-fructose-1,6-bisphosphate  (cytosol)
   Genes: 28038__SBML_DOT#SBML_DOT__peg_._1461

127. CTP:D-fructose-6-phosphate 1-phosphotransferase, EC 2.7.1.11
   CTP + D-fructose-6-phosphate <-> H+ + CDP + D-fructose-1,6-bisphosphate  (cytosol)
   Genes: 28038__SBML_DOT#SBML_DOT__peg_._1203

128. ATP:D-fructose 6-phosphotransferase, EC 2.7.1.1, 2.7.1.4
   ATP + D-Fructose <-> ADP + H+ + D-fructose-6-phosphate  (cytosol)
   Genes: 28038__SBML_DOT#SBML_DOT__peg_._952

129. D-mannose-6-phosphate aldose-ketose-isomerase, EC 5.3.1.8
   D-mannose-6-phosphate <-> D-fructose-6-phosphate  (cytosol)
   Genes: 28038__SBML_DOT#SBML_DOT__peg_._1364

130. 6-phospho-beta-glucosidase
   H2O + Salicin-6P -> D-glucose-6-phosphate + Saligenin  (cytosol)
   Genes: 28038__SBML_DOT#SBML_DOT__peg_._1256 or 28038__SBML_DOT#SBML_DOT__peg_._1877 or 28038__SBML_DOT#SBML_DOT__peg_._387 or 28038__SBML_DOT#SBML_DOT__peg_._680 or 28038__SBML_DOT#SBML_DOT__peg_._681 or 28038__SBML_DOT#SBML_DOT__peg_._849 or 28038__SBML_DOT#SBML_DOT__peg_._853

131. ATP:erythritol 4-phosphotransferase, EC 2.7.1.27
   ATP + Phycite <-> ADP + D-Erythritol 4-phosphate  (cytosol)
   Genes: 28038__SBML_DOT#SBML_DOT__peg_._73

132. rxn04132
   H2O + 5-Hydroxyisourate -> CO2 + H+ + (R)-Allantoin  (cytosol)

133. anteisopentadecanoyl-lipoteichoic acid synthesis (n=24), unlinked, D-alanine substituted
   24 ATP + 24 D-Alanine + Anteisopentadecanoyllipoteichoic acid (n=24), linked, unsubstituted -> 24 PPi + 24 AMP + 47 H+ + Anteisopentadecanoyllipoteichoic acid (n=24), linked, D-alanine substituted  (cytosol)
   Genes: 28038__SBML_DOT#SBML_DOT__peg_._710

134. Se-Adenosylselenohomocysteine hydrolase, EC 3.3.1.1
   H2O + Se-Adenosylselenohomocysteine <-> Adenosine + Selenohomocysteine  (cytosol)
   Genes: 28038__SBML_DOT#SBML_DOT__peg_._1797

135. ATP:protein-L-histidine N(pi)-phosphotransferase, EC 2.7.13.1
   ATP + Protein histidine <-> ADP + H+ + Protein N-pros-phosphohistidine  (cytosol)
   Genes: 28038__SBML_DOT#SBML_DOT__peg_._1008 or 28038__SBML_DOT#SBML_DOT__peg_._1114 or 28038__SBML_DOT#SBML_DOT__peg_._1771 or 28038__SBML_DOT#SBML_DOT__peg_._336

136. CDP-diacylglycerol synthetase (n-C18:1), EC 2.7.7.41
   CTP + 1,2-dioctadec-11-enoyl-sn-glycerol 3-phosphate <-> PPi + H+ + CDP-1,2-dioctadec-11-enoylglycerol  (cytosol)
   Genes: 28038__SBML_DOT#SBML_DOT__peg_._378

137. rxn06750, EC 2.4.99.8
   CMP-N-acetylneuraminate + GM2 <-> CMP + H+ + GD2  (cytosol)
   Genes: 28038__SBML_DOT#SBML_DOT__peg_._45

138. beta-glucosidase (methyl-alpha-D-glucoside), EC 3.2.1.21
   H2O + alpha-Methyl-D-glucoside <-> D-Glucose + Methanol  (cytosol)
   Genes: 28038__SBML_DOT#SBML_DOT__peg_._1240 or 28038__SBML_DOT#SBML_DOT__peg_._1388

139. D-glucose aldose-ketose-isomerase, EC 5.3.1.5
   D-Glucose <-> D-Fructose  (cytosol)
   Genes: 28038__SBML_DOT#SBML_DOT__peg_._1446

140. beta-glucosidase, EC 3.2.1.21
   H2O + beta-Methylglucoside <-> D-Glucose + Methanol  (cytosol)
   Genes: 28038__SBML_DOT#SBML_DOT__peg_._1240 or 28038__SBML_DOT#SBML_DOT__peg_._1388

141. CDP-diacylglycerol synthetase (n-C16:0), EC 2.7.7.41
   CTP + 1,2-dihexadecanoyl-sn-glycerol 3-phosphate <-> PPi + H+ + CDP-1,2-dihexadecanoylglycerol  (cytosol)
   Genes: 28038__SBML_DOT#SBML_DOT__peg_._378

142. PPTT, EC 2.5.1.-, 2.5.1.33
   Isopentenyldiphosphate + pendp -> PPi + H+ + all-trans-Hexaprenyl diphosphate  (cytosol)
   Genes: 28038__SBML_DOT#SBML_DOT__peg_._1756 or 28038__SBML_DOT#SBML_DOT__peg_._1755

143. trans-hexaprenyltranstransferase, EC 2.5.1.-, 2.5.1.30
   Isopentenyldiphosphate + all-trans-Hexaprenyl diphosphate -> PPi + H+ + all-trans-Heptaprenyl diphosphate  (cytosol)
   Genes: 28038__SBML_DOT#SBML_DOT__peg_._1755 and 28038__SBML_DOT#SBML_DOT__peg_._1756

144. rxn12008, EC 2.5.1.-
   Isopentenyldiphosphate + all-trans-Heptaprenyl diphosphate -> PPi + H+ + Farnesylfarnesylgeraniol  (cytosol)

145. [Protein]-L-serine epimerase, EC 5.1.1.16
   Protein serine <-> [Protein]-D-serine  (cytosol)
   Genes: 28038__SBML_DOT#SBML_DOT__peg_._708

146. CMP-N-acetylneuraminate:alpha-N-acetylneuraminyl-2,3-beta-D-galactoside alpha-2,8-N-acetylneuraminyltransferase, EC 2.4.99.8
   CMP-N-acetylneuraminate + alpha-N-Acetylneuraminyl-2,3-beta-D-galactosyl-R <-> CMP + H+ + alpha-N-Acetylneuraminyl-2,8-alpha-N-acetylneuraminyl-2,3-beta-D- galactosyl-R  (cytosol)
   Genes: 28038__SBML_DOT#SBML_DOT__peg_._45

147. S-Methyl-3-phospho-1-thio-D-glycerate phosphohydrolase, EC 3.1.3.14
   H2O + S-Methyl-3-phospho-1-thio-D-glycerate <-> Phosphate + H+ + S-Methyl-1-thio-D-glycerate  (cytosol)
   Genes: 28038__SBML_DOT#SBML_DOT__peg_._495

148. Lysolecithin 2,3-acylmutase, EC 5.4.1.1
   3-Lysolecithin <-> 2-Lysolecithin  (cytosol)
   Genes: 28038__SBML_DOT#SBML_DOT__peg_._1227 or 28038__SBML_DOT#SBML_DOT__peg_._277

149. isopentadecanoyl-phosphatidate cytidylyltransferase, EC 2.7.7.41
   CTP + 1,2-diisopentadecanoyl-sn-glycerol 3-phosphate <-> PPi + H+ + CDP-1,2-diisopentadecanoylglycerol  (cytosol)
   Genes: 28038__SBML_DOT#SBML_DOT__peg_._378

150. Dihydrolipoamide:NAD+ oxidoreductase, EC 1.8.1.4
   NAD + Dihydrolipoamide <-> NADH + H+ + Lipoamide  (cytosol)
   Genes: 28038__SBML_DOT#SBML_DOT__peg_._572

151. 6-phospho-beta-D-glucosyl-(1->4)-D-glucose 6-phosphoglucohydrolase, EC 3.2.1.86
   H2O + cellobiose 6-phoshate -> D-Glucose + D-glucose-6-phosphate  (cytosol)
   Genes: (28038__SBML_DOT#SBML_DOT__peg_._1256 or 28038__SBML_DOT#SBML_DOT__peg_._1877 or 28038__SBML_DOT#SBML_DOT__peg_._387 or 28038__SBML_DOT#SBML_DOT__peg_._680 or 28038__SBML_DOT#SBML_DOT__peg_._681 or 28038__SBML_DOT#SBML_DOT__peg_._849 or 28038__SBML_DOT#SBML_DOT__peg_._853) or (28038__SBML_DOT#SBML_DOT__peg_._1256 or 28038__SBML_DOT#SBML_DOT__peg_._1877 or 28038__SBML_DOT#SBML_DOT__peg_._387 or 28038__SBML_DOT#SBML_DOT__peg_._680 or 28038__SBML_DOT#SBML_DOT__peg_._681 or 28038__SBML_DOT#SBML_DOT__peg_._849 or 28038__SBML_DOT#SBML_DOT__peg_._853)

152. Undecaprenyl-diphospho-N-acetylmuramoyl-(N-acetylglucosamine)-, EC 6.3.1.2
   ATP + NH3 + Undecaprenyl-diphospho-N-acetylmuramoyl--N-acetylglucosamine-L-ala-D-glu-meso-2-6-diaminopimeloyl-D-ala-D-ala -> ADP + Phosphate + H+ + Undecaprenyl-diphospho-N-acetylmuramoyl-(N-acetylglucosamine)-L-alanyl-D-glutaminyl-meso-2,6-diaminopimeloyl-D-alanyl-D-alanine  (cytosol)
   Genes: 28038__SBML_DOT#SBML_DOT__peg_._313

153. adenylate kinase (Inorganic triphosphate)
   AMP + Triphosphate <-> ADP + PPi  (cytosol)
   Genes: 28038__SBML_DOT#SBML_DOT__peg_._665

154. rxn04133
   H2O + 5-Hydroxyisourate -> CO2 + H+ + Allantoin  (cytosol)

155. hydrogen peroxide reductase (thioredoxin), EC 1.11.1.-
   H2O2 + trdrd -> 2 H2O + trdox  (cytosol)
   Genes: Thioredoxin or Thioredoxin or Thioredoxin

156. CDP-diacylglycerol synthetase (n-C14:0), EC 2.7.7.41
   CTP + 1,2-ditetradecanoyl-sn-glycerol 3-phosphate <-> PPi + H+ + CDP-1,2-ditetradecanoylglycerol  (cytosol)
   Genes: 28038__SBML_DOT#SBML_DOT__peg_._378

157. 2-dehydropantoate formaldehyde-lyase (3-methyl-2-oxobutanoate-forming), EC 2.1.2.11, 4.1.2.12
   2-Dehydropantoate <-> Formaldehyde + 3-Methyl-2-oxobutanoate  (cytosol)
   Genes: 28038__SBML_DOT#SBML_DOT__peg_._60

158. (S)-2-methylbutanoyl-CoA:oxygen 2,3-oxidoreductase, EC 1.3.99.2
   2 H2O + 2 Tiglyl-CoA -> O2 + 2 2-Methylbutyryl-CoA  (cytosol)

159. 2-methylbutanoyl-CoA:[acyl-carrier-protein] transferase, EC 2.3.1.0
   2-Methylbutyryl-CoA + ACP -> CoA + H+ + 2-methylbutyryl-ACP  (cytosol)

160. 4-methyl-3-oxo-hexanoyl-ACP:malonyl-[acyl-carrier-protein] C-acyltransferase (decarboxylating), EC 2.3.1.0
   Malonyl-acyl-carrierprotein- + 2-methylbutyryl-ACP -> CO2 + ACP + 4-methyl-3-oxo-hexanoyl-ACP  (cytosol)

161. 3-methylbutanoyl-CoA:[acyl-carrier-protein] transferase, EC 2.3.1.0
   Isovaleryl-CoA + ACP -> CoA + H+ + isovaleryl-ACP  (cytosol)

162. 3-methylbutanoyl-ACP:malonyl-[acyl-carrier-protein] C-acyltransferase (decarboxylating), EC 2.3.1.0
   Malonyl-acyl-carrierprotein- + isovaleryl-ACP -> CO2 + ACP + 5-methyl-3-oxo-hexanoyl-ACP  (cytosol)

163. Fatty acid biosynthesis (n-C18:0)
   8 H2O + 16 NADP + 7 CO2 + 7 ACP + Octadecanoyl-ACP -> 16 NADPH + 15 H+ + Acetoacetyl-ACP + 7 Malonyl-acyl-carrierprotein-  (cytosol)

164. 7-methyl-octanoyl-ACP:malonyl-[acyl-carrier-protein] C-acyltransferase (decarboxylating), EC 2.3.1.0
   Malonyl-acyl-carrierprotein- + 7-methyl-octanoyl-ACP -> CO2 + ACP + 9-methyl-3-oxo-decanoyl-ACP  (cytosol)

165. 9-methyl-3-oxo-decanoyl-ACP:NADP+ oxidoreductase, EC 1.1.1.0
   NADPH + H+ + 9-methyl-3-oxo-decanoyl-ACP -> NADP + 9-methyl-3-hydroxy-decanoyl-ACP  (cytosol)

166. 9-methyl-3-hydroxy-decanoyl-ACP hydro-lyase, EC 4.2.1.0
   9-methyl-3-hydroxy-decanoyl-ACP -> H2O + 9-methyl-trans-dec-2-enoyl-ACP  (cytosol)

167. 9-methyl-trans-dec-2-enoyl-ACP:NADP+ oxidoreductase (A-specific), EC 1.3.1.0
   NADPH + H+ + 9-methyl-trans-dec-2-enoyl-ACP -> NADP + 9-methyl-decanoyl-ACP  (cytosol)

168. 9-methyl-decanoyl-ACP:malonyl-[acyl-carrier-protein] C-acyltransferase (decarboxylating), EC 2.3.1.0
   Malonyl-acyl-carrierprotein- + 9-methyl-decanoyl-ACP -> CO2 + ACP + 11-methyl-3-oxo-dodecanoyl-ACP  (cytosol)

169. 11-methyl-3-oxo-dodecanoyl-ACP:NADP+ oxidoreductase, EC 1.1.1.0
   NADPH + H+ + 11-methyl-3-oxo-dodecanoyl-ACP -> NADP + 11-methyl-3-hydroxy-dodecanoyl-ACP  (cytosol)

170. 11-methyl-3-hydroxy-dodecanoyl-ACP hydro-lyase, EC 4.2.1.0
   11-methyl-3-hydroxy-dodecanoyl-ACP -> H2O + 11-methyl-trans-dodec-2-enoyl-ACP  (cytosol)

171. 11-methyl-trans-dodec-2-enoyl-ACP:NADP+ oxidoreductase (A-specific), EC 1.3.1.0
   NADPH + H+ + 11-methyl-trans-dodec-2-enoyl-ACP -> NADP + 11-methyl-dodecanoyl-ACP  (cytosol)

172. 11-methyl-dodecanoyl-ACP:malonyl-[acyl-carrier-protein] C-acyltransferase (decarboxylating), EC 2.3.1.0
   Malonyl-acyl-carrierprotein- + 11-methyl-dodecanoyl-ACP -> CO2 + ACP + 13-methyl-3-oxo-tetra-decanoyl-ACP  (cytosol)

173. 13-methyl-3-oxo-tetra-decanoyl-ACP:NADP+ oxidoreductase, EC 1.1.1.0
   NADPH + H+ + 13-methyl-3-oxo-tetra-decanoyl-ACP -> NADP + 13-methyl-3-hydroxy-tetra-decanoyl-ACP  (cytosol)

174. 13-methyl-3-hydroxy-tetra-decanoyl-ACP hydro-lyase, EC 4.2.1.0
   13-methyl-3-hydroxy-tetra-decanoyl-ACP -> H2O + 13-methyl-trans-tetra-dec-2-enoyl-ACP  (cytosol)

175. 13-methyl-trans-tetra-dec-2-enoyl-ACP:NADP+ oxidoreductase (A-specific), EC 1.3.1.0
   NADPH + H+ + 13-methyl-trans-tetra-dec-2-enoyl-ACP -> NADP + 13-methyl-tetra-decanoyl-ACP  (cytosol)

176. 13-methyl-tetra-decanoyl-ACP:malonyl-[acyl-carrier-protein] C-acyltransferase (decarboxylating), EC 2.3.1.0
   Malonyl-acyl-carrierprotein- + 13-methyl-tetra-decanoyl-ACP -> CO2 + ACP + 15-methyl-3-oxo-hexa-decanoyl-ACP  (cytosol)

177. 15-methyl-3-oxo-hexa-decanoyl-ACP:NADP+ oxidoreductase, EC 1.1.1.0
   NADPH + H+ + 15-methyl-3-oxo-hexa-decanoyl-ACP -> NADP + 15-methyl-3-hydroxy-hexa-decanoyl-ACP  (cytosol)

178. 15-methyl-3-hydroxy-hexa-decanoyl-ACP hydro-lyase, EC 4.2.1.0
   15-methyl-3-hydroxy-hexa-decanoyl-ACP -> H2O + 15-methyl-trans-hexa-dec-2-enoyl-ACP  (cytosol)

179. 15-methyl-trans-hexa-dec-2-enoyl-ACP:NADP+ oxidoreductase (A-specific), EC 1.3.1.0
   NADPH + H+ + 15-methyl-trans-hexa-dec-2-enoyl-ACP -> NADP + 15-methyl-hexa-decanoyl-ACP  (cytosol)

180. 15-methyl-hexa-decanoyl-ACP:[acyl-carrier-protein] transferase, EC 2.3.1.0
   CoA + 2 H+ + 15-methyl-hexa-decanoyl-ACP -> fa11coa + ACP  (cytosol)

181. 5-methyl-hexanoyl-ACP:malonyl-[acyl-carrier-protein] C-acyltransferase (decarboxylating), EC 2.3.1.0
   Malonyl-acyl-carrierprotein- + 5-methyl-hexanoyl-ACP -> CO2 + ACP + 7-methyl-3-oxo-octanoyl-ACP  (cytosol)

182. 7-methyl-3-oxo-octanoyl-ACP:NADP+ oxidoreductase, EC 1.1.1.0
   NADPH + H+ + 7-methyl-3-oxo-octanoyl-ACP -> NADP + 7-methyl-3-hydroxy-octanoyl-ACP  (cytosol)

183. 7-methyl-3-hydroxy-octanoyl-ACP hydro-lyase, EC 4.2.1.0
   7-methyl-3-hydroxy-octanoyl-ACP -> H2O + 7-methyl-trans-oct-2-enoyl-ACP  (cytosol)

184. 7-methyl-trans-oct-2-enoyl-ACP:NADP+ oxidoreductase (A-specific), EC 1.3.1.0
   NADPH + H+ + 7-methyl-trans-oct-2-enoyl-ACP -> NADP + 7-methyl-octanoyl-ACP  (cytosol)

185. 10-methyl-dodecanoyl-ACP:malonyl-[acyl-carrier-protein] C-acyltransferase (decarboxylating), EC 2.3.1.0
   Malonyl-acyl-carrierprotein- + 10-methyl-dodecanoyl-ACP -> CO2 + ACP + 12-methyl-3-oxo-tetra-decanoyl-ACP  (cytosol)

186. 12-methyl-3-oxo-tetra-decanoyl-ACP:NADP+ oxidoreductase, EC 1.1.1.0
   NADPH + H+ + 12-methyl-3-oxo-tetra-decanoyl-ACP -> NADP + 12-methyl-3-hydroxy-tetra-decanoyl-ACP  (cytosol)

187. 12-methyl-3-hydroxy-tetra-decanoyl-ACP hydro-lyase, EC 4.2.1.0
   12-methyl-3-hydroxy-tetra-decanoyl-ACP -> H2O + 12-methyl-trans-tetra-dec-2-enoyl-ACP  (cytosol)

188. 12-methyl-trans-tetra-dec-2-enoyl-ACP:NADP+ oxidoreductase (A-specific), EC 1.3.1.0
   NADPH + H+ + 12-methyl-trans-tetra-dec-2-enoyl-ACP -> NADP + 12-methyl-tetra-decanoyl-ACP  (cytosol)

189. 12-methyl-tetra-decanoyl-ACP:malonyl-[acyl-carrier-protein] C-acyltransferase (decarboxylating), EC 2.3.1.0
   Malonyl-acyl-carrierprotein- + 12-methyl-tetra-decanoyl-ACP -> CO2 + ACP + 14-methyl-3-oxo-hexa-decanoyl-ACP  (cytosol)

190. 14-methyl-3-oxo-hexa-decanoyl-ACP:NADP+ oxidoreductase, EC 1.1.1.0
   NADPH + H+ + 14-methyl-3-oxo-hexa-decanoyl-ACP -> NADP + 14-methyl-3-hydroxy-hexa-decanoyl-ACP  (cytosol)

191. 14-methyl-3-hydroxy-hexa-decanoyl-ACP hydro-lyase, EC 4.2.1.0
   14-methyl-3-hydroxy-hexa-decanoyl-ACP -> H2O + 14-methyl-trans-hexa-dec-2-enoyl-ACP  (cytosol)

192. 14-methyl-trans-hexa-dec-2-enoyl-ACP:NADP+ oxidoreductase (A-specific), EC 1.3.1.0
   NADPH + H+ + 14-methyl-trans-hexa-dec-2-enoyl-ACP -> NADP + 14-methyl-hexa-decanoyl-ACP  (cytosol)

193. 14-methyl-hexa-decanoyl-ACP:[acyl-carrier-protein] transferase, EC 2.3.1.0
   CoA + 2 H+ + 14-methyl-hexa-decanoyl-ACP -> fa12coa + ACP  (cytosol)

194. 4-methyl-hexanoyl-ACP:malonyl-[acyl-carrier-protein] C-acyltransferase (decarboxylating), EC 2.3.1.0
   Malonyl-acyl-carrierprotein- + 4-methyl-hexanoyl-ACP -> CO2 + ACP + 6-methyl-3-oxo-octanoyl-ACP  (cytosol)

195. 6-methyl-3-oxo-octanoyl-ACP:NADP+ oxidoreductase, EC 1.1.1.0
   NADPH + H+ + 6-methyl-3-oxo-octanoyl-ACP -> NADP + 6-methyl-3-hydroxy-octanoyl-ACP  (cytosol)

196. 6-methyl-3-hydroxy-octanoyl-ACP hydro-lyase, EC 4.2.1.0
   6-methyl-3-hydroxy-octanoyl-ACP -> H2O + 6-methyl-trans-oct-2-enoyl-ACP  (cytosol)

197. 6-methyl-trans-oct-2-enoyl-ACP:NADP+ oxidoreductase (A-specific), EC 1.3.1.0
   NADPH + H+ + 6-methyl-trans-oct-2-enoyl-ACP -> NADP + 6-methyl-octanoyl-ACP  (cytosol)

198. 6-methyl-octanoyl-ACP:malonyl-[acyl-carrier-protein] C-acyltransferase (decarboxylating), EC 2.3.1.0
   Malonyl-acyl-carrierprotein- + 6-methyl-octanoyl-ACP -> CO2 + ACP + 8-methyl-3-oxo-decanoyl-ACP  (cytosol)

199. 8-methyl-3-oxo-decanoyl-ACP:NADP+ oxidoreductase, EC 1.1.1.0
   NADPH + H+ + 8-methyl-3-oxo-decanoyl-ACP -> NADP + 8-methyl-3-hydroxy-decanoyl-ACP  (cytosol)

200. 8-methyl-3-hydroxy-decanoyl-ACP hydro-lyase, EC 4.2.1.0
   8-methyl-3-hydroxy-decanoyl-ACP -> H2O + 8-methyl-trans-dec-2-enoyl-ACP  (cytosol)

201. 8-methyl-trans-dec-2-enoyl-ACP:NADP+ oxidoreductase (A-specific), EC 1.3.1.0
   NADPH + H+ + 8-methyl-trans-dec-2-enoyl-ACP -> NADP + 8-methyl-decanoyl-ACP  (cytosol)

202. 8-methyl-decanoyl-ACP:malonyl-[acyl-carrier-protein] C-acyltransferase (decarboxylating), EC 2.3.1.0
   Malonyl-acyl-carrierprotein- + 8-methyl-decanoyl-ACP -> CO2 + ACP + 10-methyl-3-oxo-dodecanoyl-ACP  (cytosol)

203. 10-methyl-3-oxo-dodecanoyl-ACP:NADP+ oxidoreductase, EC 1.1.1.0
   NADPH + H+ + 10-methyl-3-oxo-dodecanoyl-ACP -> NADP + 10-methyl-3-hydroxy-dodecanoyl-ACP  (cytosol)

204. 10-methyl-3-hydroxy-dodecanoyl-ACP hydro-lyase, EC 4.2.1.0
   10-methyl-3-hydroxy-dodecanoyl-ACP -> H2O + 10-methyl-trans-dodec-2-enoyl-ACP  (cytosol)

205. 10-methyl-trans-dodec-2-enoyl-ACP:NADP+ oxidoreductase (A-specific), EC 1.3.1.0
   NADPH + H+ + 10-methyl-trans-dodec-2-enoyl-ACP -> NADP + 10-methyl-dodecanoyl-ACP  (cytosol)

206. 5-methyl-3-oxo-hexanoyl-ACP:NADP+ oxidoreductase, EC 1.1.1.0
   NADPH + H+ + 5-methyl-3-oxo-hexanoyl-ACP -> NADP + 5-methyl-3-hydroxy-hexanoyl-ACP  (cytosol)

207. 5-methyl-3-hydroxy-hexanoyl-ACP hydro-lyase, EC 4.2.1.0
   5-methyl-3-hydroxy-hexanoyl-ACP -> H2O + 5-methyl-trans-hex-2-enoyl-ACP  (cytosol)

208. 5-methyl-trans-hex-2-enoyl-ACP:NADP+ oxidoreductase (A-specific), EC 1.3.1.0
   NADPH + H+ + 5-methyl-trans-hex-2-enoyl-ACP -> NADP + 5-methyl-hexanoyl-ACP  (cytosol)

209. 4-methyl-3-oxo-hexanoyl-ACP:NADP+ oxidoreductase, EC 1.1.1.0
   NADPH + H+ + 4-methyl-3-oxo-hexanoyl-ACP -> NADP + 4-methyl-3-hydroxy-hexanoyl-ACP  (cytosol)

210. 4-methyl-3-hydroxy-hexanoyl-ACP hydro-lyase, EC 4.2.1.0
   4-methyl-3-hydroxy-hexanoyl-ACP -> H2O + 4-methyl-trans-hex-2-enoyl-ACP  (cytosol)

211. 4-methyl-trans-hex-2-enoyl-ACP:NADP+ oxidoreductase (A-specific), EC 1.3.1.0
   NADPH + H+ + 4-methyl-trans-hex-2-enoyl-ACP -> NADP + 4-methyl-hexanoyl-ACP  (cytosol)

212. Lysophospholipase L2 (2-acylglycerophosphoethanolamine, n-C18:0), EC 3.1.1.5
   H+ + Glycerophosphoethanolamine + ocdca -> H2O + 2-Acyl-sn-glycero-3-phosphoethanolamine (n-C18:0)  (cytosol)

213. Phospholipase A1 (phosphatidylethanolamine, n-C18:0) (periplasm), EC 3.1.1.32
   H+ + ocdca + 2-Acyl-sn-glycero-3-phosphoethanolamine (n-C18:0) -> H2O + phosphatidylethanolamine dioctadecanoyl  (cytosol)

214. 2-octaprenyl-6-methoxyphenol hydroxylase
   O2 + 2-Octaprenyl-6-methoxyphenol -> H2O + 2-Octaprenyl-6-methoxy-1,4-benzoquinone  (cytosol)

215. Adenosine 3',5'-bisphosphate 3'-phosphohydrolase, EC 3.1.3.7
   H2O + Adenosine 3-5-bisphosphate -> Phosphate + AMP  (cytosol)

216. CDP-glycerol:poly(glycerophosphate) glycerophosphotransferase, EC 2.7.8.12
   45 CDPglycerol + N-Acetyl-beta-D-mannosaminyl-1,4-N-acetyl-D- glucosaminyldiphosphoundecaprenol -> 45 CMP + 45 H+ + Prenol-45n teichoic acid  (cytosol)

217. D-alanine-poly(phosphoribitol) ligase, EC 6.1.1.13
   45 ATP + 45 D-Alanine + Prenol-45n teichoic acid -> 45 PPi + 45 AMP + 90 H+ + Prenol-45n teichoic acid-alanine substituted  (cytosol)
   Genes: 28038__SBML_DOT#SBML_DOT__peg_._710 and 28038__SBML_DOT#SBML_DOT__peg_._712 and 28038__SBML_DOT#SBML_DOT__peg_._713

218. Poly(glycerol-phosphate) alpha-glucosyltransferase, EC 2.4.1.52
   45 UDP-glucose + Prenol-45n teichoic acid -> 45 UDP + Prenol-45n teichoic acid-glucose substituted  (cytosol)

219. TECA4S
   H2O + 30 UDP-glucose + 30 UDP-N-acetyl-D-galactosamine -> 30 UDP + 30 H+ + 30 UMP + tcam  (cytosol)

220. 2-octaprenylphenol hydroxylase
   O2 + 2 2-Octaprenylphenol -> 2 2-Octaprenyl-6-hydroxyphenol  (cytosol)

221. Lysophospholipase L1 (2-acylglycerophosphoglycerol, n-C18:0) (periplasm), EC 3.1.1.5
   H+ + ocdca + Glycerophosphoglycerol -> H2O + 1-Acyl-sn-glycero-3-phosphoglycerol octadecanoyl  (cytosol)

222. Phospholipase A2 (phosphatidylglycerol, n-C18:0) (periplasm), EC 3.1.1.4
   H+ + ocdca + 1-Acyl-sn-glycero-3-phosphoglycerol octadecanoyl -> H2O + Phosphatidylglycerol dioctadecanoyl  (cytosol)

223. stearoyl-cardiolipin synthase
   2 Phosphatidylglycerol dioctadecanoyl -> Glycerol + Stearoylcardiolipin (B. subtilis)  (cytosol)

224. NADH dehydrogenase (menaquinone-8 & 0 protons), EC 1.6.5.3
   NADH + H+ + Menaquinone 8 -> NAD + Menaquinol 8  (cytosol)
   Genes: 28038__SBML_DOT#SBML_DOT__peg_._1183 or 28038__SBML_DOT#SBML_DOT__peg_._1667 or 28038__SBML_DOT#SBML_DOT__peg_._855

225. L-Lactate dehydrogenase (menaquinone), EC 1.1.2.3
   L-Lactate + Menaquinone 8 -> Pyruvate + Menaquinol 8  (cytosol)
   Genes: 28038__SBML_DOT#SBML_DOT__peg_._1531

226. S-adenosylmethione:2-demethylmenaquinone methyltransferase
   S-Adenosyl-L-methionine + 2-Demethylmenaquinone 8 -> S-Adenosyl-homocysteine + H+ + Menaquinone 8  (cytosol)

227. S-adenosylmethione:2-demthylmenaquinone methyltransferase (menaquinone 7)
   S-Adenosyl-homocysteine + H+ + Menaquinone 7 -> S-Adenosyl-L-methionine + 2dmmq7  (cytosol)

228. 1,4-dihydroxy-2-naphthoate octaprenyltransferase
   NADH + CO2 + PPi + H+ + 2dmmq7 -> NAD + 1-4-Dihydroxy-2-naphthoate + all-trans-Heptaprenyl diphosphate  (cytosol)